One subsystem of AGORA2 Escherichia coli KTE224, a genome-scale metabolic model of Escherichia coli KTE224, version 2.01: 20 reactions and 46 genes.

- 2-Hydroxy-3-oxoadipate + CO2 <-> 2-Oxoglutarate + glyoxylate + H+ in the cytosol. 2-Hydroxy-3-oxoadipate glyoxylate-lyase (carboxylating), encoded by A17M_RS08505.
- 2 glyoxylate + H+ -> 2-Hydroxy-3-oxopropanoate + CO2 in the cytosol. glyoxalate carboligase (EC 4.1.1.47), encoded by A17M_RS20120 or A17M_RS17575 or WP_001350201.1 or WP_001334288.1.
- 3-hydroxypyruvate <-> 2-Hydroxy-3-oxopropanoate in the cytosol. hydroxypyruvate isomerase (EC 5.3.1.22), encoded by A17M_RS20125 or A17M_RS06300 or WP_000943568.1 or A17M_RS17570 or WP_001051314.1.
- 2-Hydroxy-3-oxopropanoate + H+ + NADH -> D-glycerate + NAD+ in the cytosol. tartronate semialdehyde reductase irreversible, encoded by (WP_001020469.1 or A17M_RS20130 or A17M_RS17565 or WP_001350452.1 or A17M_RS03745 or WP_000765828.1) or (WP_001020469.1 or A17M_RS03745 or WP_000765828.1 or WP_001350452.1 or A17M_RS17565 or A17M_RS20130).
- ATP + D-glycerate -> D-Glycerate 2-phosphate + ADP + H+ in the cytosol. Glycerate Kinase (EC 2.7.1.165, 2.7.1.31), encoded by WP_001350223.1 or A17M_RS07855 or A17M_RS11925.
- 2-Hydroxy-3-oxopropanoate + H+ + NADPH <-> D-glycerate + NADP+ in the cytosol. tartronate semialdehyde reductase, NADP (EC 1.1.1.60), encoded by (WP_001020469.1 or A17M_RS20130 or A17M_RS17565 or WP_001350452.1 or A17M_RS03745 or WP_000765828.1) or (A17M_RS03745 or WP_000765828.1 or A17M_RS20130 or A17M_RS17565 or WP_001350452.1 or WP_001020469.1).
- glyoxylate + H2O + NAD+ -> 2 H+ + NADH + oxalate(2-) in the cytosol. Glyoxylate Oxidase, encoded by WP_000183974.1 or WP_000153502.1 or WP_001075697.1 or WP_000115980.1.
- CoA + H+ + L-malate <-> Acetyl-CoA + glyoxylate + H2O in the cytosol. Glyoxylate synthase, reversible (EC 2.3.3.9), encoded by 1181770.3.3338_45.peg or 1181770.3.4435_44.peg.
- Formate + NAD+ -> CO2 + NADH in the cytosol. Formate Dehydrogenase (EC 1.2.1.2), encoded by A17M_RS12555 or (A17M_RS12570 or A17M_RS12565) or A17M_RS12560 or A17M_RS12460 or (A17M_RS22685 or A17M_RS22690) or A17M_RS22700 or A17M_RS22695 or A17M_RS22680.
- glycolaldehyde + H2O + NAD+ <-> glycolate + 2 H+ + NADH in the cytosol. Glycolaldehyde dehydrogenase (EC 1.2.1.21), encoded by A17M_RS12830.
- glycolate + O2 -> glyoxylate + Hydrogen peroxide in the cytosol. Glycolate oxidase (EC 1.1.3.15), encoded by A17M_RS04515 and unknown gene.
- glycolate + Ubiquinone-8 -> glyoxylate + Ubiquinol-8 in the cytosol. Glycolate oxidase (EC 1.1.3.15), encoded by A17M_RS04520 and A17M_RS04515 and A17M_RS04525.
- glycolate + Menaquinone 8 -> glyoxylate + Menaquinol 8 in the cytosol. Glycolate oxidase (EC 1.1.3.15), encoded by A17M_RS04520 and A17M_RS04515 and A17M_RS04525.
- 2-Demethylmenaquinone 8 + glycolate -> 2-Demethylmenaquinol 8 + glyoxylate in the cytosol. Glycolate oxidase (EC 1.1.3.15), encoded by A17M_RS04515 and A17M_RS04525 and A17M_RS04520.
- H+ + (S)-lactaldehyde + NADH <-> (S)-propane-1,2-diol + NAD+ in the cytosol. lacaldehyde reductase (S-propane-1,2-diol forming) (EC 1.1.1.77), encoded by (A17M_RS06005 or WP_001350150.1) or (A17M_RS06005 or WP_001350150.1).
- 2-phosphonatoglycolate(3-) + H2O -> glycolate + phosphate in the cytosol. Phosphoglycolate Phosphatase (EC 3.1.3.18), encoded by WP_001031712.1 or A17M_RS02505.
- H+ + L-tartrate -> CO2 + D-glycerate in the cytosol. (R,R)-tartrate carboxy-lyase (D-glycerate-forming), irreversible, encoded by A17M_RS0125110 and A17M_RS0125110.
- L-tartrate -> H2O + Oxaloacetate in the cytosol. L(+)-tartrate dehydratase (EC 4.2.1.32), encoded by A17M_RS04015 or A17M_RS04020.
- NAD+ + L-tartrate <-> H+ + NADH + Oxaloglycolate in the cytosol. tartrate dehydrogenase (EC 1.1.1.93), encoded by (A17M_RS0125110 and A17M_RS0125110) or A17M_RS0125110.
- NAD+ + meso-Tartrate <-> H+ + NADH + Oxaloglycolate in the cytosol. meso-Tartaric acid:NAD+ oxidoreductase (EC 1.1.1.93), encoded by (A17M_RS0125110 and A17M_RS0125110) or A17M_RS0125110.

Genes: A17M_RS08505, A17M_RS12555, A17M_RS12570, A17M_RS12565, A17M_RS12560, A17M_RS12460, A17M_RS22685, A17M_RS22690, A17M_RS22700, A17M_RS22695, A17M_RS22680, A17M_RS12830, A17M_RS20120, A17M_RS17575, WP_001350201.1, WP_001334288.1, WP_000183974.1, WP_000153502.1, WP_001075697.1, WP_000115980.1, 1181770.3.3338_45.peg, 1181770.3.4435_44.peg, WP_001350223.1, A17M_RS07855, A17M_RS11925, A17M_RS04515, A17M_RS04520, A17M_RS04525, A17M_RS20125, A17M_RS06300, WP_000943568.1, A17M_RS17570, WP_001051314.1, A17M_RS06005, WP_001350150.1, WP_001031712.1, A17M_RS02505, A17M_RS0125110, A17M_RS04015, A17M_RS04020, WP_001020469.1, A17M_RS20130, A17M_RS17565, WP_001350452.1, A17M_RS03745, WP_000765828.1

Subsystem: Glyoxylate and dicarboxylate metabolism